superpathway of chorismate metabolism in an organism or community that the file does not name
Subsystem of ectocyc (bioasp/meneco), a genome-scale metabolic model of an organism or community that the file does not name. It holds 22 reactions.
The model file names no subsystems; reactions are grouped by the subsystem or pathway that their identifiers have in BiGG, VMH, KEGG or MetaCyc, so a group may be only a fragment of its pathway.

- demethylmenaquinol-8: C50H72O2 + S-adenosyl-L-methionine: C15H23N6O5S → menaquinol-8: C51H74O2 + H+: H + S-adenosyl-L-homocysteine: C14H20N6O5S in the CCO-CYTOSOL. S-adenosylmethione:2-demthylmenaquinole methyltransferase (menaquinone 8), no gene assigned.
- 3-demethylubiquinol-8: C48H74O4 + S-adenosyl-L-methionine: C15H23N6O5S ⇌ H+: H + ubiquinol-8: C49H76O4 + S-adenosyl-L-homocysteine: C14H20N6O5S in the CCO-CYTOSOL. 3-Dimethylubiquinonol 3-methyltransferase, no gene assigned.
- shikimate: C7H9O5 + ATP: C10H12N5O13P3 ⇌ H+: H + shikimate-3-phosphate: C7H8O8P + ADP: C10H12N5O10P2 in the CCO-CYTOSOL. ATP:shikimate 3-phosphotransferase, no gene assigned.
- GTP: C10H12N5O14P3 + H2O: H2O ⇌ H+: H + formate: CHO2 + 7,8-dihydroneopterin triphosphate: C9H12N5O13P3 in the CCO-CYTOSOL. GTP 7,8-8,9-dihydrolase, no gene assigned.
- H+: H + 1-(o-carboxyphenylamino)-1'-deoxyribulose-5'-phosphate: C12H13NO9P ⇌ (1S,2R)-1-C-(indol-3-yl)glycerol 3-phosphate: C11H12NO6P + CO2: CO2 + H2O: H2O in the CCO-CYTOSOL. 1-(2-Carboxyphenylamino)-1-deoxy-D-ribulose-5-phosphate, no gene assigned.
- H+: H + prephenate: C10H8O6 ⇌ keto-phenylpyruvate: C9H7O3 + H2O: H2O + CO2: CO2 in the CCO-CYTOSOL. Prephenate hydro-lyase (decarboxylating), no gene assigned.
- L-phenylalanine: C9H11NO2 + 2-oxoglutarate: C5H4O5 ⇌ keto-phenylpyruvate: C9H7O3 + L-glutamate: C5H8NO4 in the CCO-CYTOSOL. L-Phenylalanine:2-oxoglutarate aminotransferase, no gene assigned.
- chorismate: C10H8O6 + L-glutamine: C5H10N2O3 ⇌ 4-amino-4-deoxychorismate: C10H10NO5 + L-glutamate: C5H8NO4 in the CCO-CYTOSOL. chorismate:L-glutamine aminotransferase, no gene assigned.
- chorismate: C10H8O6 + L-glutamine: C5H10N2O3 ⇌ H+: H + anthranilate: C7H6NO2 + L-glutamate: C5H8NO4 + pyruvate: C3H3O3 in the CCO-CYTOSOL. Chorismate pyruvate-lyase (amino-accepting), no gene assigned.
- N-(5'-phosphoribosyl)-anthranilate: C12H13NO9P + diphosphate: HO7P2 ⇌ anthranilate: C7H6NO2 + 5-phospho-alpha-D-ribose 1-diphosphate: C5H8O14P3 in the CCO-CYTOSOL. N-(5-Phospho-D-ribosyl)anthranilate:pyrophosphate, no gene assigned.
- H+: H + 4-(2'-carboxyphenyl)-4-oxobutyryl-CoA: C32H39N7O20P3S ⇌ 1,4-dihydroxy-2-naphthoyl-CoA: C32H38N7O19P3S + H2O: H2O in the CCO-CYTOSOL. rxn05024, no gene assigned.
- phosphoenolpyruvate: C3H2O6P + D-erythrose-4-phosphate: C4H7O7P + H2O: H2O → 3-deoxy-D-arabino-heptulosonate-7-phosphate: C7H10O10P + phosphate: HO4P in the CCO-CYTOSOL. Phosphoenolpyruvate:D-erythrose-4-phosphate, no gene assigned.
- 5-enolpyruvyl-shikimate-3-phosphate: C10H9O10P ⇌ phosphate: HO4P + chorismate: C10H8O6 in the CCO-CYTOSOL. 5-O-(1-Carboxyvinyl)-3-phosphoshikimate phosphate-lyase, no gene assigned.
- chorismate: C10H8O6 → isochorismate: C10H8O6 in the CCO-CYTOSOL. Chorismate hydroxymutase, no gene assigned.
- H2O: H2O + isochorismate: C10H8O6 → pyruvate: C3H3O3 + 2,3-dihydroxy-2,3-dihydrobenzoate: C7H7O4 in the CCO-CYTOSOL. Isochorismate pyruvate-hydrolase, no gene assigned.
- 2,3-dihydroxy-2,3-dihydrobenzoate: C7H7O4 + NAD+: C21H26N7O14P2 → 2,3-dihydroxybenzoate: C7H5O4 + NADH: C21H27N7O14P2 + H+: H in the CCO-CYTOSOL. 2,3-dihydro-2,3-dihydroxybenzoate:NAD+ oxidoreductase, no gene assigned.
- chorismate: C10H8O6 ⇌ prephenate: C10H8O6 in the CCO-CYTOSOL. Chorismate pyruvatemutase, no gene assigned.
- 4-aminobenzoate: C7H6NO2 + 6-hydroxymethyl-dihydropterin diphosphate: C7H8N5O8P2 ⇌ 7,8-dihydropteroate: C14H13N6O3 + diphosphate: HO7P2 in the CCO-CYTOSOL. 2-Amino-4-hydroxy-6-hydroxymethyl-7,8-dihydropteridine-, no gene assigned.
- N-(5'-phosphoribosyl)-anthranilate: C12H13NO9P ⇌ 1-(o-carboxyphenylamino)-1'-deoxyribulose-5'-phosphate: C12H13NO9P in the CCO-CYTOSOL. N-(5-Phospho-beta-D-ribosyl)anthranilate ketol-isomerase, no gene assigned.
- isopentenyl diphosphate: C5H9O7P2 ⇌ dimethylallyl diphosphate: C5H9O7P2 in the CCO-CYTOSOL. Isopentenyl-diphosphate delta3-delta2-isomerase, no gene assigned.
- dimethylallyl diphosphate: C5H9O7P2 + isopentenyl diphosphate: C5H9O7P2 → geranyl diphosphate: C10H17O7P2 + diphosphate: HO7P2 in the CCO-CYTOSOL. Dimethylallyl-diphosphate:isopentenyl-diphosphate, no gene assigned.
- geranyl diphosphate: C10H17O7P2 + isopentenyl diphosphate: C5H9O7P2 → (2E,6E)-farnesyl diphosphate: C15H25O7P2 + diphosphate: HO7P2 in the CCO-CYTOSOL. Geranyl-diphosphate:isopentenyl-diphosphate geranyltrans-transferase, no gene assigned.